phytate degradation I in Bifidobacterium animalis
Subsystem of YL2 (AGStecher/OMM12-Resource), a genome-scale metabolic model of Bifidobacterium animalis. It holds 3 reactions and 3 genes.

- H2O + Phytate => H+ + Phosphate + Inositol 1,2,3,5,6-pentakisphosphate in the cytosol. myo-inositol-hexakisphosphate 4-phosphohydrolase (EC 3.1.3.62, 3.1.3.26), encoded by QQQ89920_1 or QQQ90649_1.
- H2O + Phytate => 6 H+ + Phosphate + (1R,2R,3S,4R,5S,6S)-6-hydroxycyclohexane-1,2,3,4,5-pentayl pentakis(phosphate) in the cytosol. myo-inositol-hexakisphosphate 4-phosphohydrolase (EC 3.1.3.62, 3.1.3.26), encoded by QQQ89920_1 or QQQ90649_1.
- H2O + D-glucose-6-phosphate => Phosphate + L-Inositol in the cytosol. myo-Inositol Synthesis (EC 5.5.1.4), encoded by QQQ89740_1.

Genes: QQQ89920_1, QQQ90649_1, QQQ89740_1